One subsystem of Gut microbiome atlas model msp_1456c, a genome-scale metabolic model of Porphyromonas endodontalis (metagenomic species pangenome msp_1456c): 5 reactions.
The model file names no subsystems; reactions are grouped by the subsystem or pathway that their identifiers have in BiGG, VMH, KEGG or MetaCyc, so a group may be only a fragment of its pathway.

- H2O + Taurocholate <=> Taurine + Cholate in the cytosol. Taurocholate amidohydrolase (EC 3.5.1.24), no gene assigned.
- H2O + Taurochenodeoxycholate <=> Taurine + Chenodiol in the cytosol. chenodeoxycholoyltaurine amidohydrolase (EC 3.5.1.24, 3.5.1.74), no gene assigned.
- H2O + Glycochenodeoxycholate <=> Glycine + Chenodiol in the cytosol. Glycochenodeoxycholate amidohydrolase (EC 3.5.1.24), no gene assigned.
- H2O + Glycocholate <=> Glycine + Cholate in the cytosol. Glycocholate amidohydrolase (EC 3.5.1.24), no gene assigned.
- NADPH + O2 + H+ + 3alpha,7alpha-Dihydroxy-5beta-cholestan-26-al <=> H2O + NADP + 3alpha,7alpha-Dihydroxy-5beta-cholestanate in the cytosol. 3alpha,7alpha-dihydroxy-5beta-cholestanate,NADPH:oxygenoxidoreductase (26-hydroxylating) (EC 1.14.13.15), no gene assigned.

Subsystem: Primary bile acid biosynthesis